Pathway: Nitrogen cycle - Aeromonas sp. ASNIH5
KEGG pathway aes01310
Organism: Aeromonas sp. ASNIH5 (Prokaryotes > Bacteria > other Gammaproteobacteria > Aeromonas)
The steps and any description are KEGG's general ones. This genome's genes are matched to them by orthology.
Only part of this genome's gene assignments is listed here.
Class: Pathway map

This map is essentially the same as map00910 Nitrogen metabolism, but an emphasis here is how chemical compounds are transformed as a biogeochemical cycle and how different microorganisms are involved in specific transformation processes represented by KEGG module M numbers. They include: nitrogen fixation of converting atmospheric nitrogen to ammonia by diazotrophs, such as Rhizobium and Klebsiella, nitrification or oxidation of ammonia to nitrite and nitrate by denitrifying bacteria, such as Nitrosospira, denitrification or reduction of nitrate ultimately to molecular nitrogen by denitrifying bacteria, such as Pseudomonas, dissimilatory nitrate reduction from nitrate to ammonia by many bacteria including Enterobacteria, and annamox or anaerobic ammonium oxidation for conversion of nitrite and ammonium ion directly to molecular nitrogen by certain Planctomycetota. In the nitrogen cycle, eukaryotes are involved only in the energy-consuming assimilatory nitrate reduction. More details of organism groups responsible for each transformation step can be viewed from Taxonomy mapping.

Dissimilatory nitrate reduction, nitrate => ammonia (module M00530, complete in this genome)
Step 1: Nitrate => Nitrite. Reaction R00798 or R09497 or R03071.
Step 2: Nitrite => Ammonia. Ammonia + 3 NAD+ + 2 H2O <=> Nitrite + 3 NADH + 3 H+ (R00787, EC 1.7.1.15). Catalysed by nitrite reductase (NADH) small subunit: nirD (C2U30_08825), nirD (C2U30_13135). Alternatively: Ammonia + 2 H2O + 6 Ferricytochrome c <=> Nitrite + 6 Ferrocytochrome c + 6 H+ (R05712, EC 1.7.2.2). Catalysed by nitrite reductase (cytochrome c-552): nrfA (C2U30_01755).

Modules complete in this genome
- Dissimilatory nitrate reduction, nitrate => ammonia (M00530)
